RBA model of TFA model of The Consensus Genome-Scale Metabolic Model of Yeast (SchubertP/DeleteriousGenes): Inositol phosphate metabolism (part 3 of 4)
Organism: Saccharomyces cerevisiae S288C
320 reactions and 33 genes.

reaction | equation | compartment | EC | gene rule | PMID
PI 3,5-P2 phosphatase (1-16:0, 2-16:1), cell envelope (iso1) | H2O [cell envelope] + 1-phosphatidyl-1D-myo-inositol 3,5-bisphosphate (1-16:0, 2-16:1) [cell envelope] -> 2 H+ [cell envelope] + 1-phosphatidyl-1D-myo-inositol 3-phosphate (1-16:0, 2-16:1) [cell envelope] + phosphate [cell envelope] + fwd efficiency r_3176_iso1_enzyme [cytoplasm] | several | 3.1.3.-, 3.1.3.36 | INP52 [YNL106C] | 22345606
PI 3-P phosphatase (1-16:0, 2-16:1), cell envelope (iso1) | H2O [cell envelope] + 1-phosphatidyl-1D-myo-inositol 3-phosphate (1-16:0, 2-16:1) [cell envelope] -> 2 H+ [cell envelope] + 1-phosphatidyl-1D-myo-inositol (1-16:0, 2-16:1) [cell envelope] + phosphate [cell envelope] + fwd efficiency r_3112_iso1_enzyme [cytoplasm] | several | 3.1.3.-, 3.1.3.36 | INP52 [YNL106C] | 22345606
phosphatidylinositol 4-kinase (1-16:0, 2-16:1), cell envelope | H+ [cell envelope] + ATP [cell envelope] + 1-phosphatidyl-1D-myo-inositol (1-16:0, 2-16:1) [cell envelope] -> ADP [cell envelope] + 1-phosphatidyl-1D-myo-inositol 4-phosphate (1-16:0, 2-16:1) [cell envelope] + fwd efficiency r_2820_enzyme [cytoplasm] | several | 2.7.1.67 | YPP1 [YGR198W] and STT4 [YLR305C] and EFR3 [YMR212C] | 22345606
PI 4-P 5-kinase (1-16:0, 2-16:1), cell envelope | H+ [cell envelope] + ATP [cell envelope] + 1-phosphatidyl-1D-myo-inositol 4-phosphate (1-16:0, 2-16:1) [cell envelope] -> ADP [cell envelope] + 1-phosphatidyl-1D-myo-inositol 4,5-bisphosphate (1-16:0, 2-16:1) [cell envelope] + fwd efficiency r_2868_enzyme [cytoplasm] | several | 2.7.1.68 | MSS4 [YDR208W] | 22345606
PI 4,5-P2 phosphatase (1-16:0, 2-16:1), cell envelope (iso1) | 1-phosphatidyl-1D-myo-inositol 4,5-bisphosphate (1-16:0, 2-16:1) [cell envelope] + H2O [cell envelope] -> 2 H+ [cell envelope] + 1-phosphatidyl-1D-myo-inositol 4-phosphate (1-16:0, 2-16:1) [cell envelope] + phosphate [cell envelope] + fwd efficiency r_3192_iso1_enzyme [cytoplasm] | several | 3.1.3.-, 3.1.3.36 | INP51 [YIL002C] | 22345606
PI 4-P phosphatase (1-16:0, 2-16:1), cell envelope (iso1) | 1-phosphatidyl-1D-myo-inositol 4-phosphate (1-16:0, 2-16:1) [cell envelope] + H2O [cell envelope] -> 2 H+ [cell envelope] + 1-phosphatidyl-1D-myo-inositol (1-16:0, 2-16:1) [cell envelope] + phosphate [cell envelope] + fwd efficiency r_3144_iso1_enzyme [cytoplasm] | several | 3.1.3.-, 3.1.3.36 | INP52 [YNL106C] | 22345606
PI 4-P phosphatase (1-16:0, 2-16:1), cell envelope (iso2) | 1-phosphatidyl-1D-myo-inositol 4-phosphate (1-16:0, 2-16:1) [cell envelope] + H2O [cell envelope] -> 2 H+ [cell envelope] + 1-phosphatidyl-1D-myo-inositol (1-16:0, 2-16:1) [cell envelope] + phosphate [cell envelope] + fwd efficiency r_3144_iso2_enzyme [cytoplasm] | several | 3.1.3.-, 3.1.3.36 | INP53 [YOR109W] | 22345606
PI 4,5-P2 phosphatase (1-16:0, 2-16:1), cell envelope (iso2) | 1-phosphatidyl-1D-myo-inositol 4,5-bisphosphate (1-16:0, 2-16:1) [cell envelope] + H2O [cell envelope] -> 2 H+ [cell envelope] + 1-phosphatidyl-1D-myo-inositol 4-phosphate (1-16:0, 2-16:1) [cell envelope] + phosphate [cell envelope] + fwd efficiency r_3192_iso2_enzyme [cytoplasm] | several | 3.1.3.-, 3.1.3.36 | INP52 [YNL106C] | 22345606
PI 4,5-P2 phosphatase (1-16:0, 2-16:1), cell envelope (iso3) | 1-phosphatidyl-1D-myo-inositol 4,5-bisphosphate (1-16:0, 2-16:1) [cell envelope] + H2O [cell envelope] -> 2 H+ [cell envelope] + 1-phosphatidyl-1D-myo-inositol 4-phosphate (1-16:0, 2-16:1) [cell envelope] + phosphate [cell envelope] + fwd efficiency r_3192_iso3_enzyme [cytoplasm] | several | 3.1.3.-, 3.1.3.36 | INP53 [YOR109W] | 22345606
PI 3-P phosphatase (1-16:0, 2-16:1), cell envelope (iso2) | H2O [cell envelope] + 1-phosphatidyl-1D-myo-inositol 3-phosphate (1-16:0, 2-16:1) [cell envelope] -> 2 H+ [cell envelope] + 1-phosphatidyl-1D-myo-inositol (1-16:0, 2-16:1) [cell envelope] + phosphate [cell envelope] + fwd efficiency r_3112_iso2_enzyme [cytoplasm] | several | 3.1.3.-, 3.1.3.36 | INP53 [YOR109W] | 22345606
PI 3,5-P2 phosphatase (1-16:0, 2-16:1), cell envelope (iso2) | H2O [cell envelope] + 1-phosphatidyl-1D-myo-inositol 3,5-bisphosphate (1-16:0, 2-16:1) [cell envelope] -> 2 H+ [cell envelope] + 1-phosphatidyl-1D-myo-inositol 3-phosphate (1-16:0, 2-16:1) [cell envelope] + phosphate [cell envelope] + fwd efficiency r_3176_iso2_enzyme [cytoplasm] | several | 3.1.3.-, 3.1.3.36 | INP53 [YOR109W] | 22345606
PI 3,5-P2 phosphatase (1-16:1, 2-16:1), cell envelope (iso1) | H2O [cell envelope] + 1-phosphatidyl-1D-myo-inositol 3,5-bisphosphate (1-16:1, 2-16:1) [cell envelope] -> 2 H+ [cell envelope] + phosphate [cell envelope] + 1-phosphatidyl-1D-myo-inositol 3-phosphate (1-16:1, 2-16:1) [cell envelope] + fwd efficiency r_3177_iso1_enzyme [cytoplasm] | several | 3.1.3.-, 3.1.3.36 | INP52 [YNL106C] | 22345606
PI 3-P phosphatase (1-16:1, 2-16:1), cell envelope (iso1) | H2O [cell envelope] + 1-phosphatidyl-1D-myo-inositol 3-phosphate (1-16:1, 2-16:1) [cell envelope] -> 2 H+ [cell envelope] + 1-phosphatidyl-1D-myo-inositol (1-16:1, 2-16:1) [cell envelope] + phosphate [cell envelope] + fwd efficiency r_3113_iso1_enzyme [cytoplasm] | several | 3.1.3.-, 3.1.3.36 | INP52 [YNL106C] | 22345606
phosphatidylinositol 4-kinase (1-16:1, 2-16:1), cell envelope | H+ [cell envelope] + ATP [cell envelope] + 1-phosphatidyl-1D-myo-inositol (1-16:1, 2-16:1) [cell envelope] -> ADP [cell envelope] + 1-phosphatidyl-1D-myo-inositol 4-phosphate (1-16:1, 2-16:1) [cell envelope] + fwd efficiency r_2821_enzyme [cytoplasm] | several | 2.7.1.67 | YPP1 [YGR198W] and STT4 [YLR305C] and EFR3 [YMR212C] | 22345606
PI 4-P 5-kinase (1-16:1, 2-16:1), cell envelope | H+ [cell envelope] + ATP [cell envelope] + 1-phosphatidyl-1D-myo-inositol 4-phosphate (1-16:1, 2-16:1) [cell envelope] -> ADP [cell envelope] + 1-phosphatidyl-1D-myo-inositol 4,5-bisphosphate (1-16:1, 2-16:1) [cell envelope] + fwd efficiency r_2869_enzyme [cytoplasm] | several | 2.7.1.68 | MSS4 [YDR208W] | 22345606
PI 4,5-P2 phosphatase (1-16:1, 2-16:1), cell envelope (iso1) | 1-phosphatidyl-1D-myo-inositol 4,5-bisphosphate (1-16:1, 2-16:1) [cell envelope] + H2O [cell envelope] -> 2 H+ [cell envelope] + 1-phosphatidyl-1D-myo-inositol 4-phosphate (1-16:1, 2-16:1) [cell envelope] + phosphate [cell envelope] + fwd efficiency r_3193_iso1_enzyme [cytoplasm] | several | 3.1.3.-, 3.1.3.36 | INP51 [YIL002C] | 22345606
PI 4-P phosphatase (1-16:1, 2-16:1), cell envelope (iso1) | 1-phosphatidyl-1D-myo-inositol 4-phosphate (1-16:1, 2-16:1) [cell envelope] + H2O [cell envelope] -> 2 H+ [cell envelope] + 1-phosphatidyl-1D-myo-inositol (1-16:1, 2-16:1) [cell envelope] + phosphate [cell envelope] + fwd efficiency r_3145_iso1_enzyme [cytoplasm] | several | 3.1.3.-, 3.1.3.36 | INP52 [YNL106C] | 22345606
PI 4-P phosphatase (1-16:1, 2-16:1), cell envelope (iso2) | 1-phosphatidyl-1D-myo-inositol 4-phosphate (1-16:1, 2-16:1) [cell envelope] + H2O [cell envelope] -> 2 H+ [cell envelope] + 1-phosphatidyl-1D-myo-inositol (1-16:1, 2-16:1) [cell envelope] + phosphate [cell envelope] + fwd efficiency r_3145_iso2_enzyme [cytoplasm] | several | 3.1.3.-, 3.1.3.36 | INP53 [YOR109W] | 22345606
PI 4,5-P2 phosphatase (1-16:1, 2-16:1), cell envelope (iso2) | 1-phosphatidyl-1D-myo-inositol 4,5-bisphosphate (1-16:1, 2-16:1) [cell envelope] + H2O [cell envelope] -> 2 H+ [cell envelope] + 1-phosphatidyl-1D-myo-inositol 4-phosphate (1-16:1, 2-16:1) [cell envelope] + phosphate [cell envelope] + fwd efficiency r_3193_iso2_enzyme [cytoplasm] | several | 3.1.3.-, 3.1.3.36 | INP52 [YNL106C] | 22345606
PI 4,5-P2 phosphatase (1-16:1, 2-16:1), cell envelope (iso3) | 1-phosphatidyl-1D-myo-inositol 4,5-bisphosphate (1-16:1, 2-16:1) [cell envelope] + H2O [cell envelope] -> 2 H+ [cell envelope] + 1-phosphatidyl-1D-myo-inositol 4-phosphate (1-16:1, 2-16:1) [cell envelope] + phosphate [cell envelope] + fwd efficiency r_3193_iso3_enzyme [cytoplasm] | several | 3.1.3.-, 3.1.3.36 | INP53 [YOR109W] | 22345606
PI 3-P phosphatase (1-16:1, 2-16:1), cell envelope (iso2) | H2O [cell envelope] + 1-phosphatidyl-1D-myo-inositol 3-phosphate (1-16:1, 2-16:1) [cell envelope] -> 2 H+ [cell envelope] + 1-phosphatidyl-1D-myo-inositol (1-16:1, 2-16:1) [cell envelope] + phosphate [cell envelope] + fwd efficiency r_3113_iso2_enzyme [cytoplasm] | several | 3.1.3.-, 3.1.3.36 | INP53 [YOR109W] | 22345606
PI 3,5-P2 phosphatase (1-16:1, 2-16:1), cell envelope (iso2) | H2O [cell envelope] + 1-phosphatidyl-1D-myo-inositol 3,5-bisphosphate (1-16:1, 2-16:1) [cell envelope] -> 2 H+ [cell envelope] + phosphate [cell envelope] + 1-phosphatidyl-1D-myo-inositol 3-phosphate (1-16:1, 2-16:1) [cell envelope] + fwd efficiency r_3177_iso2_enzyme [cytoplasm] | several | 3.1.3.-, 3.1.3.36 | INP53 [YOR109W] | 22345606
PI 3,5-P2 phosphatase (1-18:0, 2-16:1), cell envelope (iso1) | H2O [cell envelope] + 1-phosphatidyl-1D-myo-inositol 3,5-bisphosphate (1-18:0, 2-16:1) [cell envelope] -> 2 H+ [cell envelope] + phosphate [cell envelope] + 1-phosphatidyl-1D-myo-inositol 3-phosphate (1-18:0, 2-16:1) [cell envelope] + fwd efficiency r_3178_iso1_enzyme [cytoplasm] | several | 3.1.3.-, 3.1.3.36 | INP52 [YNL106C] | 22345606
PI 3-P phosphatase (1-18:0, 2-16:1), cell envelope (iso1) | H2O [cell envelope] + 1-phosphatidyl-1D-myo-inositol 3-phosphate (1-18:0, 2-16:1) [cell envelope] -> 2 H+ [cell envelope] + 1-phosphatidyl-1D-myo-inositol (1-18:0, 2-16:1) [cell envelope] + phosphate [cell envelope] + fwd efficiency r_3114_iso1_enzyme [cytoplasm] | several | 3.1.3.-, 3.1.3.36 | INP52 [YNL106C] | 22345606
phosphatidylinositol 4-kinase (1-18:0, 2-16:1), cell envelope | H+ [cell envelope] + ATP [cell envelope] + 1-phosphatidyl-1D-myo-inositol (1-18:0, 2-16:1) [cell envelope] -> ADP [cell envelope] + 1-phosphatidyl-1D-myo-inositol 4-phosphate (1-18:0, 2-16:1) [cell envelope] + fwd efficiency r_2822_enzyme [cytoplasm] | several | 2.7.1.67 | YPP1 [YGR198W] and STT4 [YLR305C] and EFR3 [YMR212C] | 22345606
PI 4-P 5-kinase (1-18:0, 2-16:1), cell envelope | H+ [cell envelope] + ATP [cell envelope] + 1-phosphatidyl-1D-myo-inositol 4-phosphate (1-18:0, 2-16:1) [cell envelope] -> ADP [cell envelope] + 1-phosphatidyl-1D-myo-inositol 4,5-bisphosphate (1-18:0, 2-16:1) [cell envelope] + fwd efficiency r_2870_enzyme [cytoplasm] | several | 2.7.1.68 | MSS4 [YDR208W] | 22345606
PI 4,5-P2 phosphatase (1-18:0, 2-16:1), cell envelope (iso1) | 1-phosphatidyl-1D-myo-inositol 4,5-bisphosphate (1-18:0, 2-16:1) [cell envelope] + H2O [cell envelope] -> 2 H+ [cell envelope] + 1-phosphatidyl-1D-myo-inositol 4-phosphate (1-18:0, 2-16:1) [cell envelope] + phosphate [cell envelope] + fwd efficiency r_3194_iso1_enzyme [cytoplasm] | several | 3.1.3.-, 3.1.3.36 | INP51 [YIL002C] | 22345606
PI 4-P phosphatase (1-18:0, 2-16:1), cell envelope (iso1) | 1-phosphatidyl-1D-myo-inositol 4-phosphate (1-18:0, 2-16:1) [cell envelope] + H2O [cell envelope] -> 2 H+ [cell envelope] + 1-phosphatidyl-1D-myo-inositol (1-18:0, 2-16:1) [cell envelope] + phosphate [cell envelope] + fwd efficiency r_3146_iso1_enzyme [cytoplasm] | several | 3.1.3.-, 3.1.3.36 | INP52 [YNL106C] | 22345606
PI 4-P phosphatase (1-18:0, 2-16:1), cell envelope (iso2) | 1-phosphatidyl-1D-myo-inositol 4-phosphate (1-18:0, 2-16:1) [cell envelope] + H2O [cell envelope] -> 2 H+ [cell envelope] + 1-phosphatidyl-1D-myo-inositol (1-18:0, 2-16:1) [cell envelope] + phosphate [cell envelope] + fwd efficiency r_3146_iso2_enzyme [cytoplasm] | several | 3.1.3.-, 3.1.3.36 | INP53 [YOR109W] | 22345606
PI 4,5-P2 phosphatase (1-18:0, 2-16:1), cell envelope (iso2) | 1-phosphatidyl-1D-myo-inositol 4,5-bisphosphate (1-18:0, 2-16:1) [cell envelope] + H2O [cell envelope] -> 2 H+ [cell envelope] + 1-phosphatidyl-1D-myo-inositol 4-phosphate (1-18:0, 2-16:1) [cell envelope] + phosphate [cell envelope] + fwd efficiency r_3194_iso2_enzyme [cytoplasm] | several | 3.1.3.-, 3.1.3.36 | INP52 [YNL106C] | 22345606
PI 4,5-P2 phosphatase (1-18:0, 2-16:1), cell envelope (iso3) | 1-phosphatidyl-1D-myo-inositol 4,5-bisphosphate (1-18:0, 2-16:1) [cell envelope] + H2O [cell envelope] -> 2 H+ [cell envelope] + 1-phosphatidyl-1D-myo-inositol 4-phosphate (1-18:0, 2-16:1) [cell envelope] + phosphate [cell envelope] + fwd efficiency r_3194_iso3_enzyme [cytoplasm] | several | 3.1.3.-, 3.1.3.36 | INP53 [YOR109W] | 22345606
PI 3-P phosphatase (1-18:0, 2-16:1), cell envelope (iso2) | H2O [cell envelope] + 1-phosphatidyl-1D-myo-inositol 3-phosphate (1-18:0, 2-16:1) [cell envelope] -> 2 H+ [cell envelope] + 1-phosphatidyl-1D-myo-inositol (1-18:0, 2-16:1) [cell envelope] + phosphate [cell envelope] + fwd efficiency r_3114_iso2_enzyme [cytoplasm] | several | 3.1.3.-, 3.1.3.36 | INP53 [YOR109W] | 22345606
PI 3,5-P2 phosphatase (1-18:0, 2-16:1), cell envelope (iso2) | H2O [cell envelope] + 1-phosphatidyl-1D-myo-inositol 3,5-bisphosphate (1-18:0, 2-16:1) [cell envelope] -> 2 H+ [cell envelope] + phosphate [cell envelope] + 1-phosphatidyl-1D-myo-inositol 3-phosphate (1-18:0, 2-16:1) [cell envelope] + fwd efficiency r_3178_iso2_enzyme [cytoplasm] | several | 3.1.3.-, 3.1.3.36 | INP53 [YOR109W] | 22345606
PI 3,5-P2 phosphatase (1-18:1, 2-16:1), cell envelope (iso1) | H2O [cell envelope] + 1-phosphatidyl-1D-myo-inositol 3,5-bisphosphate (1-18:1, 2-16:1) [cell envelope] -> 2 H+ [cell envelope] + phosphate [cell envelope] + 1-phosphatidyl-1D-myo-inositol 3-phosphate (1-18:1, 2-16:1) [cell envelope] + fwd efficiency r_3179_iso1_enzyme [cytoplasm] | several | 3.1.3.-, 3.1.3.36 | INP52 [YNL106C] | 22345606
PI 3-P phosphatase (1-18:1, 2-16:1), cell envelope (iso1) | H2O [cell envelope] + 1-phosphatidyl-1D-myo-inositol 3-phosphate (1-18:1, 2-16:1) [cell envelope] -> 2 H+ [cell envelope] + 1-phosphatidyl-1D-myo-inositol (1-18:1, 2-16:1) [cell envelope] + phosphate [cell envelope] + fwd efficiency r_3115_iso1_enzyme [cytoplasm] | several | 3.1.3.-, 3.1.3.36 | INP52 [YNL106C] | 22345606
phosphatidylinositol 4-kinase (1-18:1, 2-16:1), cell envelope | H+ [cell envelope] + ATP [cell envelope] + 1-phosphatidyl-1D-myo-inositol (1-18:1, 2-16:1) [cell envelope] -> ADP [cell envelope] + 1-phosphatidyl-1D-myo-inositol 4-phosphate (1-18:1, 2-16:1) [cell envelope] + fwd efficiency r_2823_enzyme [cytoplasm] | several | 2.7.1.67 | YPP1 [YGR198W] and STT4 [YLR305C] and EFR3 [YMR212C] | 22345606
PI 4-P 5-kinase (1-18:1, 2-16:1), cell envelope | H+ [cell envelope] + ATP [cell envelope] + 1-phosphatidyl-1D-myo-inositol 4-phosphate (1-18:1, 2-16:1) [cell envelope] -> ADP [cell envelope] + 1-phosphatidyl-1D-myo-inositol 4,5-bisphosphate (1-18:1, 2-16:1) [cell envelope] + fwd efficiency r_2871_enzyme [cytoplasm] | several | 2.7.1.68 | MSS4 [YDR208W] | 22345606
PI 4,5-P2 phosphatase (1-18:1, 2-16:1), cell envelope (iso1) | 1-phosphatidyl-1D-myo-inositol 4,5-bisphosphate (1-18:1, 2-16:1) [cell envelope] + H2O [cell envelope] -> 2 H+ [cell envelope] + 1-phosphatidyl-1D-myo-inositol 4-phosphate (1-18:1, 2-16:1) [cell envelope] + phosphate [cell envelope] + fwd efficiency r_3195_iso1_enzyme [cytoplasm] | several | 3.1.3.-, 3.1.3.36 | INP51 [YIL002C] | 22345606
PI 4-P phosphatase (1-18:1, 2-16:1), cell envelope (iso1) | 1-phosphatidyl-1D-myo-inositol 4-phosphate (1-18:1, 2-16:1) [cell envelope] + H2O [cell envelope] -> 2 H+ [cell envelope] + 1-phosphatidyl-1D-myo-inositol (1-18:1, 2-16:1) [cell envelope] + phosphate [cell envelope] + fwd efficiency r_3147_iso1_enzyme [cytoplasm] | several | 3.1.3.-, 3.1.3.36 | INP52 [YNL106C] | 22345606
PI 4-P phosphatase (1-18:1, 2-16:1), cell envelope (iso2) | 1-phosphatidyl-1D-myo-inositol 4-phosphate (1-18:1, 2-16:1) [cell envelope] + H2O [cell envelope] -> 2 H+ [cell envelope] + 1-phosphatidyl-1D-myo-inositol (1-18:1, 2-16:1) [cell envelope] + phosphate [cell envelope] + fwd efficiency r_3147_iso2_enzyme [cytoplasm] | several | 3.1.3.-, 3.1.3.36 | INP53 [YOR109W] | 22345606
PI 4,5-P2 phosphatase (1-18:1, 2-16:1), cell envelope (iso2) | 1-phosphatidyl-1D-myo-inositol 4,5-bisphosphate (1-18:1, 2-16:1) [cell envelope] + H2O [cell envelope] -> 2 H+ [cell envelope] + 1-phosphatidyl-1D-myo-inositol 4-phosphate (1-18:1, 2-16:1) [cell envelope] + phosphate [cell envelope] + fwd efficiency r_3195_iso2_enzyme [cytoplasm] | several | 3.1.3.-, 3.1.3.36 | INP52 [YNL106C] | 22345606
PI 4,5-P2 phosphatase (1-18:1, 2-16:1), cell envelope (iso3) | 1-phosphatidyl-1D-myo-inositol 4,5-bisphosphate (1-18:1, 2-16:1) [cell envelope] + H2O [cell envelope] -> 2 H+ [cell envelope] + 1-phosphatidyl-1D-myo-inositol 4-phosphate (1-18:1, 2-16:1) [cell envelope] + phosphate [cell envelope] + fwd efficiency r_3195_iso3_enzyme [cytoplasm] | several | 3.1.3.-, 3.1.3.36 | INP53 [YOR109W] | 22345606
PI 3-P phosphatase (1-18:1, 2-16:1), cell envelope (iso2) | H2O [cell envelope] + 1-phosphatidyl-1D-myo-inositol 3-phosphate (1-18:1, 2-16:1) [cell envelope] -> 2 H+ [cell envelope] + 1-phosphatidyl-1D-myo-inositol (1-18:1, 2-16:1) [cell envelope] + phosphate [cell envelope] + fwd efficiency r_3115_iso2_enzyme [cytoplasm] | several | 3.1.3.-, 3.1.3.36 | INP53 [YOR109W] | 22345606
PI 3,5-P2 phosphatase (1-18:1, 2-16:1), cell envelope (iso2) | H2O [cell envelope] + 1-phosphatidyl-1D-myo-inositol 3,5-bisphosphate (1-18:1, 2-16:1) [cell envelope] -> 2 H+ [cell envelope] + phosphate [cell envelope] + 1-phosphatidyl-1D-myo-inositol 3-phosphate (1-18:1, 2-16:1) [cell envelope] + fwd efficiency r_3179_iso2_enzyme [cytoplasm] | several | 3.1.3.-, 3.1.3.36 | INP53 [YOR109W] | 22345606
PI 3,5-P2 phosphatase (1-16:0, 2-18:1), cell envelope (iso1) | H2O [cell envelope] + 1-phosphatidyl-1D-myo-inositol 3,5-bisphosphate (1-16:0, 2-18:1) [cell envelope] -> 2 H+ [cell envelope] + phosphate [cell envelope] + 1-phosphatidyl-1D-myo-inositol 3-phosphate (1-16:0, 2-18:1) [cell envelope] + fwd efficiency r_3180_iso1_enzyme [cytoplasm] | several | 3.1.3.-, 3.1.3.36 | INP52 [YNL106C] | 22345606
PI 3-P phosphatase (1-16:0, 2-18:1), cell envelope (iso1) | H2O [cell envelope] + 1-phosphatidyl-1D-myo-inositol 3-phosphate (1-16:0, 2-18:1) [cell envelope] -> 2 H+ [cell envelope] + 1-phosphatidyl-1D-myo-inositol (1-16:0, 2-18:1) [cell envelope] + phosphate [cell envelope] + fwd efficiency r_3116_iso1_enzyme [cytoplasm] | several | 3.1.3.-, 3.1.3.36 | INP52 [YNL106C] | 22345606
phosphatidylinositol 4-kinase (1-16:0, 2-18:1), cell envelope | H+ [cell envelope] + ATP [cell envelope] + 1-phosphatidyl-1D-myo-inositol (1-16:0, 2-18:1) [cell envelope] -> ADP [cell envelope] + 1-phosphatidyl-1D-myo-inositol 4-phosphate (1-16:0, 2-18:1) [cell envelope] + fwd efficiency r_2824_enzyme [cytoplasm] | several | 2.7.1.67 | YPP1 [YGR198W] and STT4 [YLR305C] and EFR3 [YMR212C] | 22345606
PI 4-P 5-kinase (1-16:0, 2-18:1), cell envelope | H+ [cell envelope] + ATP [cell envelope] + 1-phosphatidyl-1D-myo-inositol 4-phosphate (1-16:0, 2-18:1) [cell envelope] -> ADP [cell envelope] + 1-phosphatidyl-1D-myo-inositol 4,5-bisphosphate (1-16:0, 2-18:1) [cell envelope] + fwd efficiency r_2872_enzyme [cytoplasm] | several | 2.7.1.68 | MSS4 [YDR208W] | 22345606
PI 4,5-P2 phosphatase (1-16:0, 2-18:1), cell envelope (iso1) | 1-phosphatidyl-1D-myo-inositol 4,5-bisphosphate (1-16:0, 2-18:1) [cell envelope] + H2O [cell envelope] -> 2 H+ [cell envelope] + 1-phosphatidyl-1D-myo-inositol 4-phosphate (1-16:0, 2-18:1) [cell envelope] + phosphate [cell envelope] + fwd efficiency r_3196_iso1_enzyme [cytoplasm] | several | 3.1.3.-, 3.1.3.36 | INP51 [YIL002C] | 22345606
PI 4-P phosphatase (1-16:0, 2-18:1), cell envelope (iso1) | 1-phosphatidyl-1D-myo-inositol 4-phosphate (1-16:0, 2-18:1) [cell envelope] + H2O [cell envelope] -> 2 H+ [cell envelope] + 1-phosphatidyl-1D-myo-inositol (1-16:0, 2-18:1) [cell envelope] + phosphate [cell envelope] + fwd efficiency r_3148_iso1_enzyme [cytoplasm] | several | 3.1.3.-, 3.1.3.36 | INP52 [YNL106C] | 22345606
PI 4-P phosphatase (1-16:0, 2-18:1), cell envelope (iso2) | 1-phosphatidyl-1D-myo-inositol 4-phosphate (1-16:0, 2-18:1) [cell envelope] + H2O [cell envelope] -> 2 H+ [cell envelope] + 1-phosphatidyl-1D-myo-inositol (1-16:0, 2-18:1) [cell envelope] + phosphate [cell envelope] + fwd efficiency r_3148_iso2_enzyme [cytoplasm] | several | 3.1.3.-, 3.1.3.36 | INP53 [YOR109W] | 22345606
PI 4,5-P2 phosphatase (1-16:0, 2-18:1), cell envelope (iso2) | 1-phosphatidyl-1D-myo-inositol 4,5-bisphosphate (1-16:0, 2-18:1) [cell envelope] + H2O [cell envelope] -> 2 H+ [cell envelope] + 1-phosphatidyl-1D-myo-inositol 4-phosphate (1-16:0, 2-18:1) [cell envelope] + phosphate [cell envelope] + fwd efficiency r_3196_iso2_enzyme [cytoplasm] | several | 3.1.3.-, 3.1.3.36 | INP52 [YNL106C] | 22345606
PI 4,5-P2 phosphatase (1-16:0, 2-18:1), cell envelope (iso3) | 1-phosphatidyl-1D-myo-inositol 4,5-bisphosphate (1-16:0, 2-18:1) [cell envelope] + H2O [cell envelope] -> 2 H+ [cell envelope] + 1-phosphatidyl-1D-myo-inositol 4-phosphate (1-16:0, 2-18:1) [cell envelope] + phosphate [cell envelope] + fwd efficiency r_3196_iso3_enzyme [cytoplasm] | several | 3.1.3.-, 3.1.3.36 | INP53 [YOR109W] | 22345606
PI 3-P phosphatase (1-16:0, 2-18:1), cell envelope (iso2) | H2O [cell envelope] + 1-phosphatidyl-1D-myo-inositol 3-phosphate (1-16:0, 2-18:1) [cell envelope] -> 2 H+ [cell envelope] + 1-phosphatidyl-1D-myo-inositol (1-16:0, 2-18:1) [cell envelope] + phosphate [cell envelope] + fwd efficiency r_3116_iso2_enzyme [cytoplasm] | several | 3.1.3.-, 3.1.3.36 | INP53 [YOR109W] | 22345606
PI 3,5-P2 phosphatase (1-16:0, 2-18:1), cell envelope (iso2) | H2O [cell envelope] + 1-phosphatidyl-1D-myo-inositol 3,5-bisphosphate (1-16:0, 2-18:1) [cell envelope] -> 2 H+ [cell envelope] + phosphate [cell envelope] + 1-phosphatidyl-1D-myo-inositol 3-phosphate (1-16:0, 2-18:1) [cell envelope] + fwd efficiency r_3180_iso2_enzyme [cytoplasm] | several | 3.1.3.-, 3.1.3.36 | INP53 [YOR109W] | 22345606
PI 3,5-P2 phosphatase (1-16:1, 2-18:1), cell envelope (iso1) | H2O [cell envelope] + 1-phosphatidyl-1D-myo-inositol 3,5-bisphosphate (1-16:1, 2-18:1) [cell envelope] -> 2 H+ [cell envelope] + phosphate [cell envelope] + 1-phosphatidyl-1D-myo-inositol 3-phosphate (1-16:1, 2-18:1) [cell envelope] + fwd efficiency r_3181_iso1_enzyme [cytoplasm] | several | 3.1.3.-, 3.1.3.36 | INP52 [YNL106C] | 22345606
PI 3-P phosphatase (1-16:1, 2-18:1), cell envelope (iso1) | H2O [cell envelope] + 1-phosphatidyl-1D-myo-inositol 3-phosphate (1-16:1, 2-18:1) [cell envelope] -> 2 H+ [cell envelope] + 1-phosphatidyl-1D-myo-inositol (1-16:1, 2-18:1) [cell envelope] + phosphate [cell envelope] + fwd efficiency r_3117_iso1_enzyme [cytoplasm] | several | 3.1.3.-, 3.1.3.36 | INP52 [YNL106C] | 22345606
phosphatidylinositol 4-kinase (1-16:1, 2-18:1), cell envelope | H+ [cell envelope] + ATP [cell envelope] + 1-phosphatidyl-1D-myo-inositol (1-16:1, 2-18:1) [cell envelope] -> ADP [cell envelope] + 1-phosphatidyl-1D-myo-inositol 4-phosphate (1-16:1, 2-18:1) [cell envelope] + fwd efficiency r_2825_enzyme [cytoplasm] | several | 2.7.1.67 | YPP1 [YGR198W] and STT4 [YLR305C] and EFR3 [YMR212C] | 22345606
PI 4-P 5-kinase (1-16:1, 2-18:1), cell envelope | H+ [cell envelope] + ATP [cell envelope] + 1-phosphatidyl-1D-myo-inositol 4-phosphate (1-16:1, 2-18:1) [cell envelope] -> ADP [cell envelope] + 1-phosphatidyl-1D-myo-inositol 4,5-bisphosphate (1-16:1, 2-18:1) [cell envelope] + fwd efficiency r_2873_enzyme [cytoplasm] | several | 2.7.1.68 | MSS4 [YDR208W] | 22345606
PI 4,5-P2 phosphatase (1-16:1, 2-18:1), cell envelope (iso1) | 1-phosphatidyl-1D-myo-inositol 4,5-bisphosphate (1-16:1, 2-18:1) [cell envelope] + H2O [cell envelope] -> 2 H+ [cell envelope] + 1-phosphatidyl-1D-myo-inositol 4-phosphate (1-16:1, 2-18:1) [cell envelope] + phosphate [cell envelope] + fwd efficiency r_3197_iso1_enzyme [cytoplasm] | several | 3.1.3.-, 3.1.3.36 | INP51 [YIL002C] | 22345606
PI 4-P phosphatase (1-16:1, 2-18:1), cell envelope (iso1) | 1-phosphatidyl-1D-myo-inositol 4-phosphate (1-16:1, 2-18:1) [cell envelope] + H2O [cell envelope] -> 2 H+ [cell envelope] + 1-phosphatidyl-1D-myo-inositol (1-16:1, 2-18:1) [cell envelope] + phosphate [cell envelope] + fwd efficiency r_3149_iso1_enzyme [cytoplasm] | several | 3.1.3.-, 3.1.3.36 | INP52 [YNL106C] | 22345606
PI 4-P phosphatase (1-16:1, 2-18:1), cell envelope (iso2) | 1-phosphatidyl-1D-myo-inositol 4-phosphate (1-16:1, 2-18:1) [cell envelope] + H2O [cell envelope] -> 2 H+ [cell envelope] + 1-phosphatidyl-1D-myo-inositol (1-16:1, 2-18:1) [cell envelope] + phosphate [cell envelope] + fwd efficiency r_3149_iso2_enzyme [cytoplasm] | several | 3.1.3.-, 3.1.3.36 | INP53 [YOR109W] | 22345606
PI 4,5-P2 phosphatase (1-16:1, 2-18:1), cell envelope (iso2) | 1-phosphatidyl-1D-myo-inositol 4,5-bisphosphate (1-16:1, 2-18:1) [cell envelope] + H2O [cell envelope] -> 2 H+ [cell envelope] + 1-phosphatidyl-1D-myo-inositol 4-phosphate (1-16:1, 2-18:1) [cell envelope] + phosphate [cell envelope] + fwd efficiency r_3197_iso2_enzyme [cytoplasm] | several | 3.1.3.-, 3.1.3.36 | INP52 [YNL106C] | 22345606
PI 4,5-P2 phosphatase (1-16:1, 2-18:1), cell envelope (iso3) | 1-phosphatidyl-1D-myo-inositol 4,5-bisphosphate (1-16:1, 2-18:1) [cell envelope] + H2O [cell envelope] -> 2 H+ [cell envelope] + 1-phosphatidyl-1D-myo-inositol 4-phosphate (1-16:1, 2-18:1) [cell envelope] + phosphate [cell envelope] + fwd efficiency r_3197_iso3_enzyme [cytoplasm] | several | 3.1.3.-, 3.1.3.36 | INP53 [YOR109W] | 22345606
PI 3-P phosphatase (1-16:1, 2-18:1), cell envelope (iso2) | H2O [cell envelope] + 1-phosphatidyl-1D-myo-inositol 3-phosphate (1-16:1, 2-18:1) [cell envelope] -> 2 H+ [cell envelope] + 1-phosphatidyl-1D-myo-inositol (1-16:1, 2-18:1) [cell envelope] + phosphate [cell envelope] + fwd efficiency r_3117_iso2_enzyme [cytoplasm] | several | 3.1.3.-, 3.1.3.36 | INP53 [YOR109W] | 22345606
PI 3,5-P2 phosphatase (1-16:1, 2-18:1), cell envelope (iso2) | H2O [cell envelope] + 1-phosphatidyl-1D-myo-inositol 3,5-bisphosphate (1-16:1, 2-18:1) [cell envelope] -> 2 H+ [cell envelope] + phosphate [cell envelope] + 1-phosphatidyl-1D-myo-inositol 3-phosphate (1-16:1, 2-18:1) [cell envelope] + fwd efficiency r_3181_iso2_enzyme [cytoplasm] | several | 3.1.3.-, 3.1.3.36 | INP53 [YOR109W] | 22345606
PI 3,5-P2 phosphatase (1-18:0, 2-18:1), cell envelope (iso1) | H2O [cell envelope] + 1-phosphatidyl-1D-myo-inositol 3,5-bisphosphate (1-18:0, 2-18:1) [cell envelope] -> 2 H+ [cell envelope] + phosphate [cell envelope] + 1-phosphatidyl-1D-myo-inositol 3-phosphate (1-18:0, 2-18:1) [cell envelope] + fwd efficiency r_3182_iso1_enzyme [cytoplasm] | several | 3.1.3.-, 3.1.3.36 | INP52 [YNL106C] | 22345606
PI 3-P phosphatase (1-18:0, 2-18:1), cell envelope (iso1) | H2O [cell envelope] + 1-phosphatidyl-1D-myo-inositol 3-phosphate (1-18:0, 2-18:1) [cell envelope] -> 2 H+ [cell envelope] + 1-phosphatidyl-1D-myo-inositol (1-18:0, 2-18:1) [cell envelope] + phosphate [cell envelope] + fwd efficiency r_3118_iso1_enzyme [cytoplasm] | several | 3.1.3.-, 3.1.3.36 | INP52 [YNL106C] | 22345606
phosphatidylinositol 4-kinase (1-18:0, 2-18:1), cell envelope | H+ [cell envelope] + ATP [cell envelope] + 1-phosphatidyl-1D-myo-inositol (1-18:0, 2-18:1) [cell envelope] -> ADP [cell envelope] + 1-phosphatidyl-1D-myo-inositol 4-phosphate (1-18:0, 2-18:1) [cell envelope] + fwd efficiency r_2826_enzyme [cytoplasm] | several | 2.7.1.67 | YPP1 [YGR198W] and STT4 [YLR305C] and EFR3 [YMR212C] | 22345606
PI 4-P 5-kinase (1-18:0, 2-18:1), cell envelope | H+ [cell envelope] + ATP [cell envelope] + 1-phosphatidyl-1D-myo-inositol 4-phosphate (1-18:0, 2-18:1) [cell envelope] -> ADP [cell envelope] + 1-phosphatidyl-1D-myo-inositol 4,5-bisphosphate (1-18:0, 2-18:1) [cell envelope] + fwd efficiency r_2874_enzyme [cytoplasm] | several | 2.7.1.68 | MSS4 [YDR208W] | 22345606
PI 4,5-P2 phosphatase (1-18:0, 2-18:1), cell envelope (iso1) | 1-phosphatidyl-1D-myo-inositol 4,5-bisphosphate (1-18:0, 2-18:1) [cell envelope] + H2O [cell envelope] -> 2 H+ [cell envelope] + 1-phosphatidyl-1D-myo-inositol 4-phosphate (1-18:0, 2-18:1) [cell envelope] + phosphate [cell envelope] + fwd efficiency r_3198_iso1_enzyme [cytoplasm] | several | 3.1.3.-, 3.1.3.36 | INP51 [YIL002C] | 22345606
PI 4-P phosphatase (1-18:0, 2-18:1), cell envelope (iso1) | 1-phosphatidyl-1D-myo-inositol 4-phosphate (1-18:0, 2-18:1) [cell envelope] + H2O [cell envelope] -> 2 H+ [cell envelope] + 1-phosphatidyl-1D-myo-inositol (1-18:0, 2-18:1) [cell envelope] + phosphate [cell envelope] + fwd efficiency r_3150_iso1_enzyme [cytoplasm] | several | 3.1.3.-, 3.1.3.36 | INP52 [YNL106C] | 22345606
PI 4-P phosphatase (1-18:0, 2-18:1), cell envelope (iso2) | 1-phosphatidyl-1D-myo-inositol 4-phosphate (1-18:0, 2-18:1) [cell envelope] + H2O [cell envelope] -> 2 H+ [cell envelope] + 1-phosphatidyl-1D-myo-inositol (1-18:0, 2-18:1) [cell envelope] + phosphate [cell envelope] + fwd efficiency r_3150_iso2_enzyme [cytoplasm] | several | 3.1.3.-, 3.1.3.36 | INP53 [YOR109W] | 22345606
PI 4,5-P2 phosphatase (1-18:0, 2-18:1), cell envelope (iso2) | 1-phosphatidyl-1D-myo-inositol 4,5-bisphosphate (1-18:0, 2-18:1) [cell envelope] + H2O [cell envelope] -> 2 H+ [cell envelope] + 1-phosphatidyl-1D-myo-inositol 4-phosphate (1-18:0, 2-18:1) [cell envelope] + phosphate [cell envelope] + fwd efficiency r_3198_iso2_enzyme [cytoplasm] | several | 3.1.3.-, 3.1.3.36 | INP52 [YNL106C] | 22345606
PI 4,5-P2 phosphatase (1-18:0, 2-18:1), cell envelope (iso3) | 1-phosphatidyl-1D-myo-inositol 4,5-bisphosphate (1-18:0, 2-18:1) [cell envelope] + H2O [cell envelope] -> 2 H+ [cell envelope] + 1-phosphatidyl-1D-myo-inositol 4-phosphate (1-18:0, 2-18:1) [cell envelope] + phosphate [cell envelope] + fwd efficiency r_3198_iso3_enzyme [cytoplasm] | several | 3.1.3.-, 3.1.3.36 | INP53 [YOR109W] | 22345606
PI 3-P phosphatase (1-18:0, 2-18:1), cell envelope (iso2) | H2O [cell envelope] + 1-phosphatidyl-1D-myo-inositol 3-phosphate (1-18:0, 2-18:1) [cell envelope] -> 2 H+ [cell envelope] + 1-phosphatidyl-1D-myo-inositol (1-18:0, 2-18:1) [cell envelope] + phosphate [cell envelope] + fwd efficiency r_3118_iso2_enzyme [cytoplasm] | several | 3.1.3.-, 3.1.3.36 | INP53 [YOR109W] | 22345606